Histidine metabolism in Niabella soli DSM 19437
Subsystem of KBase model GCF_000243115.2, a genome-scale metabolic model of Niabella soli DSM 19437. It holds 15 reactions and 15 genes.
The model file names no subsystems; reactions are grouped by the subsystem or pathway that their identifiers have in BiGG, VMH, KEGG or MetaCyc, so a group may be only a fragment of its pathway.

1. 5-Amino-2-oxopentanoate:2-oxoglutarate aminotransferase, EC 2.6.1.9
   2-Oxoglutarate + L-histidinol-phosphate <=> L-Glutamate + imidazole acetol-phosphate  (cytosol)
   Genes: NIASO_RS05765

2. N-Formimino-L-glutamate formiminohydrolase, EC 3.5.3.8
   L-Glutamate + Formamide => H2O + N-Formimino-L-glutamate  (cytosol)
   Genes: NIASO_RS08950

3. 1-(5-phospho-D-ribosyl)-ATP:diphosphate phospho-alpha-D-ribosyl-transferase, EC 2.4.2.17
   ATP + PRPP => PPi + H+ + Phosphoribosyl-ATP  (cytosol)
   Genes: NIASO_RS05755

4. Phosphoribosyl-ATP pyrophosphohydrolase, EC 3.6.1.31
   H2O + Phosphoribosyl-ATP => PPi + 2 H+ + Phosphoribosyl-AMP  (cytosol)
   Genes: NIASO_RS05800

5. 1-(5-phospho-D-ribosyl)-AMP 1,6-hydrolase, EC 3.5.4.19
   H2O + Phosphoribosyl-AMP <=> phosphoribosylformiminoaicar-phosphate  (cytosol)
   Genes: NIASO_RS05800

6. N-(5'-Phospho-D-ribosylformimino)-5-amino-1- (5''-phospho-D-ribosyl)-4-imidazolecarboxamide ketol-isomerase, EC 5.3.1.16
   H+ + phosphoribosylformiminoaicar-phosphate <=> phosphoribulosylformimino-AICAR-phosphate  (cytosol)
   Genes: NIASO_RS05785

7. Imidazole-glycerol-3-phosphate synthase, EC 2.4.2.-, 4.1.3.-, 4.3.2.10
   L-Glutamine + phosphoribulosylformimino-AICAR-phosphate => L-Glutamate + 2 H+ + D-erythro-imidazol-glycerol-phosphate + AICAR  (cytosol)
   Genes: NIASO_RS05775 and NIASO_RS05795

8. D-erythro-1-(Imidazol-4-yl)glycerol 3-phosphate hydro-lyase, EC 4.2.1.19
   D-erythro-imidazol-glycerol-phosphate => H2O + imidazole acetol-phosphate  (cytosol)
   Genes: NIASO_RS05770

9. L-Histidinol-phosphate phosphohydrolase, EC 3.1.3.15
   H2O + L-histidinol-phosphate => Phosphate + L-Histidinol  (cytosol)
   Genes: NIASO_RS05770

10. L-Histidinol:NAD+ oxidoreductase, EC 1.1.1.23
   NAD + L-Histidinol <=> NADH + H+ + L-Histidinal  (cytosol)
   Genes: NIASO_RS05760

11. L-Histidinal:NAD+ oxidoreductase, EC 1.1.1.23
   H2O + NAD + L-Histidinal => NADH + 2 H+ + L-Histidine  (cytosol)
   Genes: NIASO_RS05760

12. L-histidine ammonia-lyase (urocanate-forming), EC 4.3.1.3
   L-Histidine => NH3 + Urocanate  (cytosol)
   Genes: NIASO_RS08965 and NIASO_RS12280

13. 4,5-Dihydro-4-oxo-5-imidazolepropanoate hydro-lyase, EC 4.2.1.49
   H+ + 4-Imidazolone-5-propanoate <=> H2O + Urocanate  (cytosol)
   Genes: NIASO_RS08955

14. 4-imidazolone-5-propanoate amidohydrolase, EC 3.5.2.7
   H2O + H+ + 4-Imidazolone-5-propanoate => N-Formimino-L-glutamate  (cytosol)
   Genes: NIASO_RS08960

15. Imidazole acetaldehyde:NAD+ oxidoreductase, EC 1.2.1.3
   H2O + NAD + Imidazole acetaldehyde => NADH + 2 H+ + 4-Imidazoleacetate  (cytosol)
   Genes: NIASO_RS18515 and NIASO_RS16975